Biosynthesis of various plant secondary metabolites - Flagellimonas sp. HMM57
KEGG pathway flg00999
Organism: Flagellimonas sp. HMM57 (Prokaryotes > Bacteria > Bacteroidota > Flagellimonas)
The steps and any description are KEGG's general ones. This genome's genes are matched to them by orthology.
Class: Metabolism > Biosynthesis of other secondary metabolites

## Reactions
* L-Methionine => S-Adenosyl-L-methionine. Orthophosphate + Diphosphate + S-Adenosyl-L-methionine <=> ATP + L-Methionine + H2O (R00177, EC 2.5.1.6). Catalysed by S-adenosylmethionine synthetase: metK (LV716_03525).
* cis-beta-D-Glucosyl-2-hydroxycinnamate => cis-2-Hydroxycinnamate. cis-beta-D-Glucosyl-2-hydroxycinnamate + H2O <=> cis-2-Hydroxycinnamate + D-Glucose (R04998, EC 3.2.1.21). Catalysed by beta-glucosidase: LV716_03130, LV716_05340, bglX (LV716_05445), LV716_10900, LV716_10905, LV716_11135, bglX (LV716_13185).
